iAF987 (lolmomarchal/BMI_206_project): Arginine and proline metabolism
Organism: an organism or community that the file does not name
18 reactions and 19 genes.
The model file names no subsystems; reactions are grouped by the subsystem or pathway that their identifiers have in BiGG, VMH, KEGG or MetaCyc, so a group may be only a fragment of its pathway.

reaction | equation | compartment | EC | gene rule | PMID
ACOTA: acetylornithine transaminase | N(2)-acetyl-L-ornithine + 2-oxoglutarate(2-) ⇌ 2-acetamido-5-oxopentanoate + L-glutamate(1-) | cytosol | 2.6.1.11 | Gmet_0204 | -
AGPR: N-acetyl-g-glutamyl-phosphate reductase | 2-acetamido-5-oxopentanoate + NADP(3-) + hydrogenphosphate ⇌ N-acetyl-L-gamma-glutamyl phosphate(3-) + hydron + NADPH(4-) | cytosol | 1.2.1.38 | Gmet_0608 | -
ARGDC: arginine decarboxylase | L-argininium(1+) + hydron → agmatinium(2+) + carbon dioxide | cytosol | 4.1.1.19 | Gmet_0904 | -
G5SD: glutamate-5-semialdehyde dehydrogenase | L-gamma-glutamyl phosphate(2-) + hydron + NADPH(4-) → L-glutamic 5-semialdehyde zwitterion + NADP(3-) + hydrogenphosphate | cytosol | 1.2.1.41 | Gmet_3199 | -
G5SADs: L-glutamate 5-semialdehyde dehydratase (spontaneous) | L-glutamic 5-semialdehyde zwitterion → (S)-1-pyrroline-5-carboxylate + water + hydron | cytosol | - | none (spontaneous) | -
OCBT2i: ornithine carbamoyltransferase | carbamoyl phosphate(2-) + L-ornithinium(1+) ⇌ L-citrulline + hydron + hydrogenphosphate | cytosol | - | Gmet_0205 | -
ARGSS: argininosuccinate synthase | L-aspartate(1-) + ATP(4-) + L-citrulline → adenosine 5'-monophosphate(2-) + (N(omega)-L-arginino)succinate(1-) + hydron + diphosphate(3-) | cytosol | 6.3.4.5 | Gmet_0206 | -
ARGSL: argininosuccinate lyase | (N(omega)-L-arginino)succinate(1-) ⇌ L-argininium(1+) + fumarate(2-) | cytosol | 4.3.2.1 | Gmet_0209 | -
P5CR: pyrroline-5-carboxylate reductase | (S)-1-pyrroline-5-carboxylate + 2 hydron + NADPH(4-) → NADP(3-) + L-proline | cytosol | 1.5.1.2 | Gmet_0899 | -
SSALy: succinate-semialdehyde dehydrogenase (NADP) | water + NADP(3-) + 4-oxobutanoate → 2 hydron + NADPH(4-) + succinate(2-) | cytosol | 1.2.1.16, 1.2.1.79 | Gmet_3395 | -
P5CD: 1-pyrroline-5-carboxylate dehydrogenase | (S)-1-pyrroline-5-carboxylate + 2 water + NAD(1-) → L-glutamate(1-) + hydron + NADH(2-) | cytosol | 1.2.1.88, 1.5.1.12 | Gmet_3512 | -
ACGS: N-acetylglutamate synthase | acetyl-CoA(4-) + L-glutamate(1-) → N-acetyl-L-glutamate(2-) + coenzyme A(4-) + hydron | cytosol | 2.3.1.1 | Gmet_0946 | -
ACGK: acetylglutamate kinase | N-acetyl-L-glutamate(2-) + ATP(4-) → N-acetyl-L-gamma-glutamyl phosphate(3-) + ADP(3-) | cytosol | 2.7.2.8 | Gmet_0203 | -
GLU5K: glutamate 5-kinase | ATP(4-) + L-glutamate(1-) → ADP(3-) + L-gamma-glutamyl phosphate(2-) | cytosol | 2.7.2.11 | Gmet_3198 | -
CBPS: carbamoyl-phosphate synthase (glutamine-hydrolysing) | 2 ATP(4-) + L-glutamine + water + hydrogencarbonate → 2 ADP(3-) + carbamoyl phosphate(2-) + L-glutamate(1-) + 2 hydron + hydrogenphosphate | cytosol | 6.3.5.5 | (Gmet_1771 and Gmet_1774) or (Gmet_0661 and Gmet_1771) | -
SPMS: spermidine synthase | S-adenosylmethioninaminium + 1,4-butanediammonium → 5'-S-methyl-5'-thioadenosine + hydron + spermidine(3+) | cytosol | 2.5.1.16 | Gmet_0583 | -
MTAP: 5'-methylthioadenosine phosphorylase | 5'-S-methyl-5'-thioadenosine + hydrogenphosphate → S-methyl-5-thio-alpha-D-ribose 1-phosphate(2-) + adenine | cytosol | 2.4.2.28 | Gmet_2684 | -
MTRI: _5-methylthioribose-1-phosphate isomerase | S-methyl-5-thio-alpha-D-ribose 1-phosphate(2-) → S-methyl-5-thio-D-ribulose 1-phosphate(2-) | cytosol | 5.3.1.23 | Gmet_0072 | -